Pseudomonas_E_qingdaonensis_S29_bc29_testmultiplegenomes (TheMEMOLab/SalmonMicrobialGenomeAtlas_SMGA): Benzoate degradation
Organism: an organism or community that the file does not name
8 reactions and 16 genes.
The model file names no subsystems; reactions are grouped by the subsystem or pathway that their identifiers have in BiGG, VMH, KEGG or MetaCyc, so a group may be only a fragment of its pathway.

1. 4 hydroxybenzoate NADPH oxygen oxidoreductase 3 hydroxylating (R_rxn00962), EC 1.14.13.2, 1.14.13.33
   H+ + O2 + NADPH + 4-Hydroxybenzoate → H2O + NADP+ + 34dhb  (cytosol)
   Genes: Pseudomonas_E_qingdaonensis_S29_bc29__testmultiplegenomes.RAST.CDS.6165 or Pseudomonas_E_qingdaonensis_S29_bc29__testmultiplegenomes.RAST.CDS.6166

2. Protocatechuate oxygen 3 4 oxidoreductase decyclizing (R_rxn01192), EC 1.13.11.3
   O2 + 34dhb → 2 H+ + 3cmuc  (cytosol)
   Genes: Pseudomonas_E_qingdaonensis_S29_bc29__testmultiplegenomes.RAST.CDS.3980 or (Pseudomonas_E_qingdaonensis_S29_bc29__testmultiplegenomes.RAST.CDS.3981 or Pseudomonas_E_qingdaonensis_S29_bc29__testmultiplegenomes.RAST.CDS.3982)

3. 2 Carboxy 2 5 dihydro 5 oxofuran 2 acetate lyase decyclizing (R_rxn02369), EC 5.5.1.2
   2c25dho ⇌ H+ + 3cmuc  (cytosol)
   Genes: Pseudomonas_E_qingdaonensis_S29_bc29__testmultiplegenomes.RAST.CDS.6142

4. S 3 Hydroxybutanoyl CoA NADP plus oxidoreductase (R_rxn01452), EC 1.1.1.157
   H+ + NADPH + Acetoacetyl-CoA → NADP+ + (S)-3-Hydroxybutanoyl-CoA  (cytosol)
   Genes: Pseudomonas_E_qingdaonensis_S29_bc29__testmultiplegenomes.RAST.CDS.2193 or Pseudomonas_E_qingdaonensis_S29_bc29__testmultiplegenomes.RAST.CDS.1196

5. 2 hydroxymuconate semialdehyde formylhydrolase (R_rxn01896), EC 3.7.1.9
   H+ + Formate + 2-Oxopent-4-enoate ⇌ H2O + 2hmsa  (cytosol)
   Genes: Pseudomonas_E_qingdaonensis_S29_bc29__testmultiplegenomes.RAST.CDS.1057

6. 4 Carboxymuconolactone carboxy lyase (R_rxn02483), EC 4.1.1.44
   H+ + 2c25dho → CO2 + 5-Oxo-4,5-dihydrofuran-2-acetate  (cytosol)
   Genes: Pseudomonas_E_qingdaonensis_S29_bc29__testmultiplegenomes.RAST.CDS.6144 or Pseudomonas_E_qingdaonensis_S29_bc29__testmultiplegenomes.RAST.CDS.3560

7. 4 carboxymethylbut 3 en 4 olide enol lactonohydrolase (R_rxn02144), EC 3.1.1.24
   H2O + 5-Oxo-4,5-dihydrofuran-2-acetate → H+ + 3-Oxoadipate  (cytosol)
   Genes: Pseudomonas_E_qingdaonensis_S29_bc29__testmultiplegenomes.RAST.CDS.6143

8. Succinyl CoA 3 oxoadipate CoA transferase (R_rxn02143), EC 2.8.3.6
   5 H+ + Succinyl-CoA + 3-Oxoadipate ⇌ Succinate + 3-Oxoadipyl-CoA  (cytosol)
   Genes: Pseudomonas_E_qingdaonensis_S29_bc29__testmultiplegenomes.RAST.CDS.1275 or Pseudomonas_E_qingdaonensis_S29_bc29__testmultiplegenomes.RAST.CDS.1274 or Pseudomonas_E_qingdaonensis_S29_bc29__testmultiplegenomes.RAST.CDS.6137 or Pseudomonas_E_qingdaonensis_S29_bc29__testmultiplegenomes.RAST.CDS.6138

Genes: Pseudomonas_E_qingdaonensis_S29_bc29__testmultiplegenomes.RAST.CDS.6165, Pseudomonas_E_qingdaonensis_S29_bc29__testmultiplegenomes.RAST.CDS.6166, Pseudomonas_E_qingdaonensis_S29_bc29__testmultiplegenomes.RAST.CDS.3980, Pseudomonas_E_qingdaonensis_S29_bc29__testmultiplegenomes.RAST.CDS.3981, Pseudomonas_E_qingdaonensis_S29_bc29__testmultiplegenomes.RAST.CDS.3982, Pseudomonas_E_qingdaonensis_S29_bc29__testmultiplegenomes.RAST.CDS.2193, Pseudomonas_E_qingdaonensis_S29_bc29__testmultiplegenomes.RAST.CDS.1196, Pseudomonas_E_qingdaonensis_S29_bc29__testmultiplegenomes.RAST.CDS.1057, Pseudomonas_E_qingdaonensis_S29_bc29__testmultiplegenomes.RAST.CDS.1275, Pseudomonas_E_qingdaonensis_S29_bc29__testmultiplegenomes.RAST.CDS.1274, Pseudomonas_E_qingdaonensis_S29_bc29__testmultiplegenomes.RAST.CDS.6137, Pseudomonas_E_qingdaonensis_S29_bc29__testmultiplegenomes.RAST.CDS.6138, Pseudomonas_E_qingdaonensis_S29_bc29__testmultiplegenomes.RAST.CDS.6143, Pseudomonas_E_qingdaonensis_S29_bc29__testmultiplegenomes.RAST.CDS.6142, Pseudomonas_E_qingdaonensis_S29_bc29__testmultiplegenomes.RAST.CDS.6144, Pseudomonas_E_qingdaonensis_S29_bc29__testmultiplegenomes.RAST.CDS.3560